Sulfur cycle - Herpetosiphon aurantiacus
KEGG pathway hau01320
Organism: Herpetosiphon aurantiacus (Prokaryotes > Bacteria > Chloroflexota > Herpetosiphon)
Genes are placed on KEGG's reference pathway by orthology. The organism may not use every step.
Class: Pathway map

Assimilatory sulfate reduction, sulfate => H2S (module M00176, partly present):
Step 1: Sulfate => Adenylyl sulfate. ATP + Sulfate <=> Diphosphate + Adenylyl sulfate (R00529, EC 2.7.7.4). Catalysed by sulfate adenylyltransferase: Haur_1748.
Step 2: Adenylyl sulfate => 3'-Phosphoadenylyl sulfate. ATP + Adenylyl sulfate <=> ADP + 3'-Phosphoadenylyl sulfate (R00509, EC 2.7.1.25). Catalysed by adenylylsulfate kinase: Haur_1747.
Step 3: 3'-Phosphoadenylyl sulfate => Sulfite. Thioredoxin + 3'-Phosphoadenylyl sulfate <=> Thioredoxin disulfide + Sulfite + Adenosine 3',5'-bisphosphate (R02021, EC 1.8.4.8). Catalysed by phosphoadenosine phosphosulfate reductase: Haur_1749.
Step 4: Sulfite => Hydrogen sulfide. Reaction R00858 or R00859. No gene is listed for this step.

Further reactions:
  Thiosulfate => Sulfate. Thiosulfate + 5 H2O + 8 Ferricytochrome c <=> 2 Sulfate + 8 Ferrocytochrome c + 10 H+ (R10151). Catalysed by L-cysteine S-thiosulfotransferase: Haur_3763.
  Hydrogen sulfide => L-Cysteine. O-Acetyl-L-serine + Hydrogen sulfide <=> L-Cysteine + Acetate (R00897, EC 2.5.1.47). Catalysed by cysteine synthase: Haur_3334.

Modules complete in this genome:
  Cysteine biosynthesis, serine => cysteine (M00021)
